One subsystem of BovataMiyake (maureencarey/paradigm), a genome-scale metabolic model of an organism or community that the file does not name: 57 reactions and 11 genes.
The model file names no subsystems; reactions are grouped by the subsystem or pathway that their identifiers have in BiGG, VMH, KEGG or MetaCyc, so a group may be only a fragment of its pathway.

1. 2-acyl-glycerophospho-glycerol acyltransferase (n-C12:0)
   2-Acyl-sn-glycero-3-phosphoglycerol (n-C12:0) + ATP + Dodecanoate (n-C12:0) -> AMP + Phosphatidylglycerol (didodecanoyl, n-C12:0) + Diphosphate  (cytoplasm)
   Genes: BOVATA_009340-t37_1-p1

2. Cardiolipin synthase (n-C12:0)
   2 Phosphatidylglycerol (didodecanoyl, n-C12:0) -> Cardiolipin (tetradodecanoyl, n-C12:0) + Glycerol  (cytoplasm)
   Genes: BOVATA_032390-t37_1-p1

3. 2-acyl-glycerophospho-glycerol acyltransferase (n-C14:1)
   2-Acyl-sn-glycero-3-phosphoglycerol (n-C14:1) + ATP + Tetradecenoate (n-C14:1) -> AMP + Phosphatidylglycerol (ditetradec-7-enoyl, n-C14:1) + Diphosphate  (cytoplasm)
   Genes: BOVATA_009340-t37_1-p1

4. CDP-diacylglycerol synthetase (n-C16:1), EC 2.7.7.41
   CTP + H+ + 1,2-dihexadec-9-enoyl-sn-glycerol 3-phosphate -> CDP-1,2-dihexadec-9-enoylglycerol + Diphosphate  (cytoplasm)
   Genes: BOVATA_021140-t37_1-p1

5. CDP-diacylglycerol synthetase (18:1(9Z)/16:0)
   CTP + 3 H+ + 1-(9Z)-octadecenoyl,2-hexadecanoyl-sn-glycerol 3-phosphate -> CDP-1-(11Z)-octadecenoyl,2-hexadecanoyl-sn-glycerol + Diphosphate  (cytoplasm)
   Genes: BOVATA_021140-t37_1-p1

6. Phospholipase A2 (18:0/18:2(9Z,12Z))
   H2O + Phosphatidylethanolamine (18:0/18:2(9Z,12Z)) -> 1-Acyl-sn-glycero-3-phosphoethanolamine (n-C18:0) + H+ + Linoleic acid (all cis C18:2) n-6  (cytoplasm)
   Genes: BOVATA_042470-t37_1-p1

7. Lysophospholipase (18:0)
   1-Acyl-sn-glycero-3-phosphoethanolamine (n-C18:0) + H2O -> Sn-Glycero-3-phosphoethanolamine + H+ + Octadecanoate (n-C18:0)  (cytoplasm)
   Genes: BOVATA_042470-t37_1-p1

8. Glycerophosphodiester phosphodiesterase (Glycerophosphoethanolamine), EC 3.1.4.2, 3.1.4.46
   Sn-Glycero-3-phosphoethanolamine + H2O -> Ethanolamine + Glycerol 3-phosphate + H+  (cytoplasm)
   Genes: BOVATA_018440-t37_1-p1

9. Ethanolamine kinase, EC 2.7.1.82
   ATP + Ethanolamine -> ADP + Ethanolamine phosphate + H+  (cytoplasm)
   Genes: BOVATA_020740-t37_1-p1

10. Phosphoethanolamine cytidyltransferase, EC 2.7.7.14
   CTP + Ethanolamine phosphate + H+ -> CDPethanolamine + Diphosphate  (cytoplasm)
   Genes: BOVATA_037010-t37_1-p1

11. CDP-ethanolamine: diacylglycerol ethanolamine phosphotransferase (18:0/18:1(9Z))
   1,2-Diacyl-sn-glycerol (1-octadecanoyl,2-(9Z)-octadecenoyl, 18:0/18:1(9Z)) + CDPethanolamine -> CMP + H+ + Phosphatidylethanolamine (18:0/18:1(9Z))  (cytoplasm)
   Genes: BOVATA_016880-t37_1-p1

12. Phospholipase A2 (18:0/18:1(9Z))
   H2O + Phosphatidylethanolamine (18:0/18:1(9Z)) -> 1-Acyl-sn-glycero-3-phosphoethanolamine (n-C18:0) + H+ + Octadecenoate (18:1(9Z))  (cytoplasm)
   Genes: BOVATA_042470-t37_1-p1

13. CDP-ethanolamine: diacylglycerol ethanolamine phosphotransferase (18:1(11Z)/18:1(9Z))
   1,2-Diacyl-sn-glycerol (1-(11Z)-octadecenoyl,2-(9Z)-octadecenoyl, 18:1(11Z)/18:1(9Z)) + CDPethanolamine -> CMP + H+ + Phosphatidylethanolamine (18:1(11Z)/18:1(9Z))  (cytoplasm)
   Genes: BOVATA_016880-t37_1-p1

14. Phospholipase A2 (18:1(11Z)/18:1(9Z))
   H2O + Phosphatidylethanolamine (18:1(11Z)/18:1(9Z)) -> 1-Acyl-sn-glycero-3-phosphoethanolamine (18:1(11Z)) + H+ + Octadecenoate (18:1(9Z))  (cytoplasm)
   Genes: BOVATA_042470-t37_1-p1

15. Lysophospholipase (18:1(11Z))
   1-Acyl-sn-glycero-3-phosphoethanolamine (18:1(11Z)) + H2O -> Sn-Glycero-3-phosphoethanolamine + H+ + Octadecenoate (n-C18:1)  (cytoplasm)
   Genes: BOVATA_042470-t37_1-p1

16. 2-acyl-glycerophospho-ethanolamine acyltransferase (n-C18:1)
   2-Acyl-sn-glycero-3-phosphoethanolamine (n-C18:1) + ATP + Octadecenoate (n-C18:1) -> AMP + Phosphatidylethanolamine (dioctadec-11-enoyl, n-C18:1) + Diphosphate  (cytoplasm)
   Genes: BOVATA_009340-t37_1-p1

17. 2-acyl-glycerophospho-glycerol acyltransferase (n-C18:1)
   2-Acyl-sn-glycero-3-phosphoglycerol (n-C18:1) + ATP + Octadecenoate (n-C18:1) -> AMP + Phosphatidylglycerol (dioctadec-11-enoyl, n-C18:1) + Diphosphate  (cytoplasm)
   Genes: BOVATA_009340-t37_1-p1

18. Cardiolipin synthase (n-C18:1)
   2 Phosphatidylglycerol (dioctadec-11-enoyl, n-C18:1) -> Cardiolipin (tetraoctadec-11-enoyl, n-C18:1) + Glycerol  (cytoplasm)
   Genes: BOVATA_032390-t37_1-p1

19. CDP-ethanolamine: diacylglycerol ethanolamine phosphotransferase (18:1(9Z)/18:1(9Z))
   1,2-Diacyl-sn-glycerol (1,2-di-(9Z)-octadecenoyl, 18:1(9Z)/18:1(9Z)) + CDPethanolamine -> CMP + H+ + Phosphatidylethanolamine (18:1(9Z)/18:1(9Z))  (cytoplasm)
   Genes: BOVATA_016880-t37_1-p1

20. Phospholipase A2 (18:1(9Z)/18:1(9Z))
   H2O + Phosphatidylethanolamine (18:1(9Z)/18:1(9Z)) -> 1-Acyl-sn-glycero-3-phosphoethanolamine (18:1(9Z)) + H+ + Octadecenoate (18:1(9Z))  (cytoplasm)
   Genes: BOVATA_042470-t37_1-p1

21. Lysophospholipase (18:1(9Z))
   1-Acyl-sn-glycero-3-phosphoethanolamine (18:1(9Z)) + H2O -> Sn-Glycero-3-phosphoethanolamine + H+ + Octadecenoate (18:1(9Z))  (cytoplasm)
   Genes: BOVATA_042470-t37_1-p1

22. Glycerol 3 phosphate dehydrogenase  menaquinone 7
   Glycerol 3-phosphate + Menaquinone 7 -> Dihydroxyacetone phosphate + Menaquinol 7  (cytoplasm)
   Genes: BOVATA_045650-t37_1-p1

23. Glycerol 3 phosphate dehydrogenase  NAD, EC 1.1.1.94, 1.1.1.8
   Dihydroxyacetone phosphate + H+ + NADH -> Glycerol 3-phosphate + NAD+  (cytoplasm)
   Genes: BOVATA_012770-t37_1-p1

24. Glycerol-3-phosphate oxidase, EC 1.1.3.21
   Dihydroxyacetone phosphate + Hydrogen peroxide -> Glycerol 3-phosphate + O2  (cytoplasm)
   Genes: BOVATA_045650-t37_1-p1

25. 2-acyl-glycerophospho-glycerol acyltransferase (n-C18:0)
   2-Acyl-sn-glycero-3-phosphoglycerol (n-C18:0) + ATP + Octadecanoate (n-C18:0) -> AMP + Phosphatidylglycerol (dioctadecanoyl, n-C18:0) + Diphosphate  (cytoplasm)
   Genes: BOVATA_009340-t37_1-p1

26. Cardiolipin synthase (n-C18:0)
   2 Phosphatidylglycerol (dioctadecanoyl, n-C18:0) -> Cardiolipin (tetraoctadecanoyl, n-C18:0) + Glycerol  (cytoplasm)
   Genes: BOVATA_032390-t37_1-p1

27. 2-acyl-glycerophospho-ethanolamine acyltransferase (n-C18:0), EC 2.3.1.40
   2-Acyl-sn-glycero-3-phosphoethanolamine (n-C18:0) + ATP + Octadecanoate (n-C18:0) -> AMP + Phosphatidylethanolamine (dioctadecanoyl, n-C18:0) + Diphosphate  (cytoplasm)
   Genes: BOVATA_009340-t37_1-p1

28. Phospholipase A2 (18:0/18:4(5Z,9Z,12Z,15Z))
   H2O + Phosphatidylethanolamine (18:0/18:4(5Z,9Z,12Z,15Z)) -> 1-Acyl-sn-glycero-3-phosphoethanolamine (n-C18:0) + Coniferonic acid (18:4(5Z,9Z,12Z,15Z))  (cytoplasm)
   Genes: BOVATA_042470-t37_1-p1

29. Phospholipase A2 (18:1(11Z)/18:4(5Z,9Z,12Z,15Z))
   H2O + Phosphatidylethanolamine (18:1(11Z)/18:4(5Z,9Z,12Z,15Z)) -> 1-Acyl-sn-glycero-3-phosphoethanolamine (18:1(11Z)) + Coniferonic acid (18:4(5Z,9Z,12Z,15Z))  (cytoplasm)
   Genes: BOVATA_042470-t37_1-p1

30. 2-acyl-glycerophospho-ethanolamine acyltransferase (n-C14:0)
   2-Acyl-sn-glycero-3-phosphoethanolamine (n-C14:0) + ATP + Tetradecanoate (n-C14:0) -> AMP + Phosphatidylethanolamine (ditetradecanoyl, n-C14:0) + Diphosphate  (cytoplasm)
   Genes: BOVATA_009340-t37_1-p1

31. 2-acyl-glycerophospho-ethanolamine acyltransferase (n-C16:0), EC 2.3.1.40
   2-Acyl-sn-glycero-3-phosphoethanolamine (n-C16:0) + ATP + Hexadecanoate (n-C16:0) -> AMP + Phosphatidylethanolamine (dihexadecanoyl, n-C16:0) + Diphosphate  (cytoplasm)
   Genes: BOVATA_009340-t37_1-p1

32. 2-acyl-glycerophospho-glycerol acyltransferase (n-C16:1)
   2-Acyl-sn-glycero-3-phosphoglycerol (n-C16:1) + ATP + Hexadecenoate (n-C16:1) -> AMP + Phosphatidylglycerol (dihexadec-9-enoyl, n-C16:1) + Diphosphate  (cytoplasm)
   Genes: BOVATA_009340-t37_1-p1

33. Cardiolipin synthase (n-C16:1)
   2 Phosphatidylglycerol (dihexadec-9-enoyl, n-C16:1) -> Cardiolipin (tetrahexadec-9-enoyl, n-C16:1) + Glycerol  (cytoplasm)
   Genes: BOVATA_032390-t37_1-p1

34. CDP-diacylglycerol synthetase (n-C12:0), EC 2.7.7.41
   CTP + H+ + 1,2-didodecanoyl-sn-glycerol 3-phosphate -> CDP-1,2-didodecanoylglycerol + Diphosphate  (cytoplasm)
   Genes: BOVATA_021140-t37_1-p1

35. CDP-diacylglycerol synthetase (n-C14:1), EC 2.7.7.41
   CTP + H+ + 1,2-ditetradec-7-enoyl-sn-glycerol 3-phosphate -> CDP-1,2-ditetradec-7-enoylglycerol + Diphosphate  (cytoplasm)
   Genes: BOVATA_021140-t37_1-p1

36. CDP-diacylglycerol synthetase (n-C16:0), EC 2.7.7.41
   CTP + H+ + 1,2-dihexadecanoyl-sn-glycerol 3-phosphate -> CDP-1,2-dihexadecanoylglycerol + Diphosphate  (cytoplasm)
   Genes: BOVATA_021140-t37_1-p1

37. Phospholipase A2 (18:0/18:3(5Z,12Z,15Z))
   H2O + Phosphatidylethanolamine (18:0/18:3(5Z,9Z,12Z)) -> 1-Acyl-sn-glycero-3-phosphoethanolamine (n-C18:0) + H+ + Pinolenic acid (18:3(5Z,9Z,12Z))  (cytoplasm)
   Genes: BOVATA_042470-t37_1-p1

38. Phospholipase A2 (18:1(11Z)/18:2(9Z,12Z))
   H2O + Phosphatidylethanolamine (18:1(11Z)/18:2(9Z,12Z)) -> 1-Acyl-sn-glycero-3-phosphoethanolamine (18:1(11Z)) + H+ + Linoleic acid (all cis C18:2) n-6  (cytoplasm)
   Genes: BOVATA_042470-t37_1-p1

39. Phospholipase A2 (18:1(11Z)/18:3(5Z,12Z,15Z))
   H2O + Phosphatidylethanolamine (18:1(11Z)/18:3(5Z,9Z,12Z)) -> 1-Acyl-sn-glycero-3-phosphoethanolamine (18:1(11Z)) + H+ + Pinolenic acid (18:3(5Z,9Z,12Z))  (cytoplasm)
   Genes: BOVATA_042470-t37_1-p1

40. Phospholipase A2 (18:1(9Z)/18:2(9Z,12Z))
   H2O + Phosphatidylethanolamine (18:1(9Z)/18:2(9Z,12Z)) -> 1-Acyl-sn-glycero-3-phosphoethanolamine (18:1(9Z)) + H+ + Linoleic acid (all cis C18:2) n-6  (cytoplasm)
   Genes: BOVATA_042470-t37_1-p1

41. Phospholipase A2 (18:1(9Z)/18:3(5Z,12Z,15Z))
   H2O + Phosphatidylethanolamine (18:1(9Z)/18:3(5Z,9Z,12Z)) -> 1-Acyl-sn-glycero-3-phosphoethanolamine (18:1(9Z)) + H+ + Pinolenic acid (18:3(5Z,9Z,12Z))  (cytoplasm)
   Genes: BOVATA_042470-t37_1-p1

42. 2-acyl-glycerophospho-ethanolamine acyltransferase (n-C14:1)
   2-Acyl-sn-glycero-3-phosphoethanolamine (n-C14:1) + ATP + Tetradecenoate (n-C14:1) -> AMP + Phosphatidylethanolamine (ditetradec-7-enoyl, n-C14:1) + Diphosphate  (cytoplasm)
   Genes: BOVATA_009340-t37_1-p1

43. 2-acyl-glycerophospho-glycerol acyltransferase (n-C16:0)
   2-Acyl-sn-glycero-3-phosphoglycerol (n-C16:0) + ATP + Hexadecanoate (n-C16:0) -> AMP + Phosphatidylglycerol (dihexadecanoyl, n-C16:0) + Diphosphate  (cytoplasm)
   Genes: BOVATA_009340-t37_1-p1

44. Cardiolipin synthase (n-C16:0)
   2 Phosphatidylglycerol (dihexadecanoyl, n-C16:0) -> Cardiolipin (tetrahexadecanoyl, n-C16:0) + Glycerol  (cytoplasm)
   Genes: BOVATA_032390-t37_1-p1

45. CDP-diacylglycerol synthetase (n-C14:0), EC 2.7.7.41
   CTP + H+ + 1,2-ditetradecanoyl-sn-glycerol 3-phosphate -> CDP-1,2-ditetradecanoylglycerol + Diphosphate  (cytoplasm)
   Genes: BOVATA_021140-t37_1-p1

46. Choline phosphate cytididyltransferase, EC 2.7.7.15
   Choline phosphate + CTP + H+ -> CDPcholine + Diphosphate  (cytoplasm)
   Genes: BOVATA_021240-t37_1-p1

47. CDP-diacylglycerol synthetase (18:1(11Z)/16:0)
   CTP + 3 H+ + 1-(11Z)-octadecenoyl,2-hexadecanoyl-sn-glycerol 3-phosphate -> CDP-1-(9Z)-octadecenoyl,2-hexadecanoyl-sn-glycerol + Diphosphate  (cytoplasm)
   Genes: BOVATA_021140-t37_1-p1

48. 2-acyl-glycerophospho-ethanolamine acyltransferase (n-C12:0)
   2-Acyl-sn-glycero-3-phosphoethanolamine (n-C12:0) + ATP + Dodecanoate (n-C12:0) -> AMP + Phosphatidylethanolamine (didodecanoyl, n-C12:0) + Diphosphate  (cytoplasm)
   Genes: BOVATA_009340-t37_1-p1

49. 2-acyl-glycerophospho-ethanolamine acyltransferase (n-C16:1)
   2-Acyl-sn-glycero-3-phosphoethanolamine (n-C16:1) + ATP + Hexadecenoate (n-C16:1) -> AMP + Phosphatidylethanolamine (dihexadec-9enoyl, n-C16:1) + Diphosphate  (cytoplasm)
   Genes: BOVATA_009340-t37_1-p1

50. 2-acyl-glycerophospho-glycerol acyltransferase (n-C14:0)
   2-Acyl-sn-glycero-3-phosphoglycerol (n-C14:0) + ATP + Tetradecanoate (n-C14:0) -> AMP + Phosphatidylglycerol (ditetradecanoyl, n-C14:0) + Diphosphate  (cytoplasm)
   Genes: BOVATA_009340-t37_1-p1

51. Cardiolipin synthase (n-C14:0)
   2 Phosphatidylglycerol (ditetradecanoyl, n-C14:0) -> Cardiolipin (tetratetradecanoyl, n-C14:0) + Glycerol  (cytoplasm)
   Genes: BOVATA_032390-t37_1-p1

52. CDP-diacylglycerol synthetase (n-C18:0), EC 2.7.7.41
   CTP + H+ + 1,2-dioctadecanoyl-sn-glycerol 3-phosphate -> CDP-1,2-dioctadecanoylglycerol + Diphosphate  (cytoplasm)
   Genes: BOVATA_021140-t37_1-p1

53. CDP-diacylglycerol synthetase (n-C18:1), EC 2.7.7.41
   CTP + H+ + 1,2-dioctadec-11-enoyl-sn-glycerol 3-phosphate -> CDP-1,2-dioctadec-11-enoylglycerol + Diphosphate  (cytoplasm)
   Genes: BOVATA_021140-t37_1-p1

54. Glycerophosphodiester phosphodiesterase (Glycerophosphocholine), EC 3.1.4.2, 3.1.4.46
   Sn-Glycero-3-phosphocholine + H2O -> Choline + Glycerol 3-phosphate + H+  (cytoplasm)
   Genes: BOVATA_018440-t37_1-p1

55. Phospholipase A2 (18:1(9Z)/18:4(5Z,9Z,12Z,15Z))
   H2O + Phosphatidylethanolamine (18:1(9Z)/18:4(5Z,9Z,12Z,15Z)) -> 1-Acyl-sn-glycero-3-phosphoethanolamine (18:1(9Z)) + Coniferonic acid (18:4(5Z,9Z,12Z,15Z))  (cytoplasm)
   Genes: BOVATA_042470-t37_1-p1

56. Phospholipase A2 (18:2(9Z,12Z)/18:3(5Z,12Z,15Z))
   H2O + Phosphatidylethanolamine (18:2(9Z,12Z)/18:3(5Z,9Z,12Z)) -> 1-Acyl-sn-glycero-3-phosphoethanolamine (18:2(9Z,12Z)) + H+ + Pinolenic acid (18:3(5Z,9Z,12Z))  (cytoplasm)
   Genes: BOVATA_042470-t37_1-p1

57. Lysophospholipase (18:2(9Z,12Z))
   1-Acyl-sn-glycero-3-phosphoethanolamine (18:2(9Z,12Z)) + H2O -> Sn-Glycero-3-phosphoethanolamine + H+ + Linoleic acid (all cis C18:2) n-6  (cytoplasm)
   Genes: BOVATA_042470-t37_1-p1

Subsystem: Glycerophospholipid metabolism